NL_bin_6_pep (JianfengLiu1/Biohydrogen_GEMs_iMeta): Citric Acid Cycle
Organism: an organism or community that the file does not name
4 reactions and 4 genes.
The model file names no subsystems; reactions are grouped by the subsystem or pathway that their identifiers have in BiGG, VMH, KEGG or MetaCyc, so a group may be only a fragment of its pathway.

1. 2-Oxogluterate dehydrogenase (AKGDH), EC 1.2.1.52, 1.2.4.2, 1.8.1.4, 2.3.1.61
   2-Oxoglutarate + CoA + NAD+ → CO2 + NADH + Succinyl-CoA  (cytosol)
   Genes: NL_bin_6_GM001008

2. FRD, EC 1.3.5.1
   FADH2 + Fumarate → FAD + Succinate  (cytosol)

3. Fumarase (FUM), EC 4.2.1.2
   Fumarate + H2O ⇌ L-Malate  (cytosol)
   Genes: NL_bin_6_GM000931 or (NL_bin_6_GM000930 and NL_bin_6_GM000931)

4. Malate dehydrogenase (MDH), EC 1.1.1.299, 1.1.1.37
   L-Malate + NAD+ ⇌ H+ + NADH + Oxaloacetate  (cytosol)
   Genes: NL_bin_6_GM000942

Genes: NL_bin_6_GM001008, NL_bin_6_GM000931, NL_bin_6_GM000930, NL_bin_6_GM000942